Cofactor and Prosthetic Group Metabolism in an organism or community that the file does not name
Subsystem of SRR9274623.asm1 (Gibbons-Lab/2021_microbiome_course_data), a genome-scale metabolic model of an organism or community that the file does not name. It holds 16 reactions and 14 genes.
The model file names no subsystems; reactions are grouped by the subsystem or pathway that their identifiers have in BiGG, VMH, KEGG or MetaCyc, so a group may be only a fragment of its pathway.

reaction | equation | compartment | EC | gene rule | PMID
Alkaline phosphatase (Dihydroneopterin) | 2-Amino-4-hydroxy-6-(erythro-1,2,3-trihydroxypropyl)dihydropteridine triphosphate + 3 H2O -> Dihydroneopterin + 2 H+ + 3 Phosphate | cytosol | - | k141_32_31 | -
4-(cytidine 5'-diphospho)-2-C-methyl-D-erythritol kinase | 4-(cytidine 5'-diphospho)-2-C-methyl-D-erythritol + ATP -> 2-phospho-4-(cytidine 5'-diphospho)-2-C-methyl-D-erythritol + ADP + H+ | cytosol | - | k141_30_6 | -
Dephospho-CoA kinase | ATP + Dephospho-CoA -> ADP + Coenzyme A + H+ | cytosol | - | k141_13_22 | -
ATP:GTP 3'-diphosphotransferase | ATP + GTP -> AMP + Guanosine 3'-diphosphate 5'-triphosphate + H+ | cytosol | 2.7.6.5 | k141_25_108 or k141_25_79 | -
Hydroxymethylpyrimidine kinase (ATP) | 4-Amino-5-hydroxymethyl-2-methylpyrimidine + ATP -> 4-Amino-2-methyl-5-phosphomethylpyrimidine + ADP + H+ | cytosol | - | k141_23_56 | -
Lipoate-ATP adenylate transferase | ATP + H+ + Lipoate -> Lipoyl-AMP + Diphosphate | cytosol | - | k141_15_36 | -
NAD kinase | ATP + Nicotinamide adenine dinucleotide -> ADP + Nicotinamide adenine dinucleotide phosphate + H+ | cytosol | - | k141_33_97 | -
Phosphopantothenate-cysteine ligase | D-4'-Phosphopantothenate + CTP + L-Cysteine -> N-((R)-4-Phosphopantothenoyl)-L-cysteine + CMP + Diphosphate + H+ | cytosol | - | k141_14_195 | -
Riboflavin kinase | ATP + Riboflavin C17H20N4O6 -> ADP + FMN C17H19N4O9P + H+ | cytosol | - | k141_18_30 | -
FMN adenylyltransferase | ATP + FMN C17H19N4O9P + H+ -> Flavin adenine dinucleotide oxidized + Diphosphate | cytosol | - | k141_18_30 | -
Staphyloferrin A Mediated Iron Acquisition | Fe2+ + Staphyloferrin A <-> Iron bound extracellular staphyloferrin A | extracellular space | - | k141_25_71 | -
Staphyloferrin B Mediated Iron Acquisition | Fe2+ + Staphyloferrin B <-> Iron bound extracellular staphyloferrin B | extracellular space | - | k141_25_71 | -
Hydrogen peroxide reductase (thioredoxin) | Hydrogen peroxide + Reduced thioredoxin -> 2 H2O + Oxidized thioredoxin | cytosol | 1.11.1.15, 1.11.1.16 | k141_15_24 | -
Glycine-cleavage complex | GcvH N6-(lipoyl)lysine + Glycine + H+ -> CO2 + S-Aminomethyldihydrolipoylprotein (gcvH) | cytosol | - | k141_15_29 | -
Glycine cleavage complex | S-Aminomethyldihydrolipoylprotein (gcvH) + 5,6,7,8-Tetrahydrofolate -> Dihydrolipolprotein (gcvH) + 5,10-Methylenetetrahydrofolate + Ammonium | cytosol | - | k141_15_29 | -
Glycine-cleavage complex | Dihydrolipolprotein (gcvH) + Nicotinamide adenine dinucleotide <-> GcvH N6-(lipoyl)lysine + H+ + Nicotinamide adenine dinucleotide - reduced | cytosol | - | k141_15_29 and k141_33_68 | -

Genes: k141_32_31, k141_30_6, k141_13_22, k141_18_30, k141_15_29, k141_33_68, k141_25_108, k141_25_79, k141_23_56, k141_15_36, k141_33_97, k141_14_195, k141_25_71, k141_15_24